Triacylglycerol Degradation TG(18:0/16:0/20:1(11Z)) (SMP0012620, PW013483)

Organism: Arabidopsis thaliana
Category: Metabolic

Reactions and transport:
1. TG(18:0/16:0/20:1(11Z)) + Water => Hydrogen Ion + 11Z-Eicosenoic acid + DG(18:0/16:0/0:0); catalyst: triacylglycerol lipase (SDP1); EC 3.1.1.3
2. Water + DG(18:0/16:0/0:0) => Stearic acid + Hydrogen Ion + MG(0:0/16:0/0:0); catalyst: diglyceride lipase (?); EC 3.1.1.34/3.1.1.79
3. MG(0:0/16:0/0:0) => MG(16:0/0:0/0:0); spontaneous
4. Water + MG(16:0/0:0/0:0) => Glycerol + Palmitic acid + Hydrogen Ion; catalyst: acylhydrolase (DSEL); EC 3.1.1.23
5. Glycerol + Adenosine triphosphate <=> Adenosine diphosphate + Hydrogen Ion + Glycerol 3-phosphate; catalyst: glycerol kinase (NHO1); EC 2.7.1.30
6. Transport: Glycerol 3-phosphate [Cytosol] => Glycerol 3-phosphate [Mitochondrial Inner Membrane]; transporter: glycerol 3-phosphate transporter (?)
7. Glycerol 3-phosphate + an electron-transfer quinone => Glycerone phosphate + electron-transfer quinol; catalyst: glycerol-3-phosphate dehydrogenase (SDP6); EC 1.1.5.3

Linked pathways:
diacylglycerol and triacylglycerol biosynthesis via TG(18:0/16:0/20:1(11Z))

Proteins:
glycerol kinase (NHO1, Q9M8L4); acylhydrolase (DSEL, O49523); glycerol 3-phosphate transporter (?, Z0Z000); glycerol-3-phosphate dehydrogenase (SDP6, Q9SS48); diglyceride lipase (?, Z0Z000); triacylglycerol lipase (SDP1, Q9LZA6)

Metabolites:
11Z-Eicosenoic acid; Adenosine diphosphate; Adenosine triphosphate; DG(18:0/16:0/0:0); Glycerol; Glycerol 3-phosphate; Glycerone phosphate; Hydrogen Ion; MG(0:0/16:0/0:0); MG(16:0/0:0/0:0); Palmitic acid; Stearic acid; TG(18:0/16:0/20:1(11Z)); Water; an electron-transfer quinone; electron-transfer quinol

Summary:
In higher plants, the primary seed storage reserve is triacylglycerol rather than carbohydrates. Thus, triacylglycerol degradation is an important pathway from which plants obtain energy for growth. First, triacylglycerol lipase, an enzyme localized to the oil body (storage vacuole) membrane, catalyzes the conversion of a triglyceride into a 1,2-diglyceride. Second, the predicted enzyme diglyceride lipase (coloured orange in the image) is theorized to catalyze the conversion of a 1,2-diglyceride iinto a 2-acylglycerol. Third, a 2-acylglycerol is spontaneously converted into a 1-monoglyceride. Fourth, acylhydrolase catalyzes the conversion of a 1-monoglyceride into glycerol. Fifth, glycerol kinase catalyzes the conversion of glycerol into glycerol 3-phosphate. Sixth, glycerol-3-phosphate dehydrogenase (coloured dark green in the image), localized to the mitochondrial inner membrane, catalyzes the conversion of glycerol 3-phosphate into glycerone phosphate.

References:
PMID 22303259, PMID 21477884, PMID 14756771, PMID 12586344